A KEGG organism pathway
Organism: Gardnerella vaginalis ATCC 14019 (Prokaryotes > Bacteria > Actinomycetota > Gardnerella)
Derived from the reference map by orthology, which does not show that the pathway is active here.

Reaction sequence 1 (genes listed for only part of it):
(1) Tetrahydrofolate <=> 5,10-Methylenetetrahydrofolate. Reaction R00945. No gene is listed for this step.
(2) 5,10-Methylenetetrahydrofolate <=> 5,10-Methenyltetrahydrofolate. 5,10-Methylenetetrahydrofolate + NADP+ <=> 5,10-Methenyltetrahydrofolate + NADPH (R01220, EC 1.5.1.5). Catalysed by methylenetetrahydrofolate dehydrogenase (NADP+) / methenyltetrahydrofolate cyclohydrolase: folD (HMPREF0421_20985).
(3) 5,10-Methenyltetrahydrofolate <=> 10-Formyltetrahydrofolate. 5,10-Methenyltetrahydrofolate + H2O <=> 10-Formyltetrahydrofolate + H+ (R01655, EC 3.5.4.9). Catalysed by methylenetetrahydrofolate dehydrogenase (NADP+) / methenyltetrahydrofolate cyclohydrolase: folD.
(4) 10-Formyltetrahydrofolate <=> Tetrahydrofolate. Tetrahydrofolate + Formate + ATP <=> ADP + Orthophosphate + 10-Formyltetrahydrofolate (R00943, EC 6.3.4.3). Catalysed by formate--tetrahydrofolate ligase: HMPREF0421_20275.

Further reactions:
- 5,10-Methylenetetrahydrofolate <=> Dihydrofolate. dUMP + 5,10-Methylenetetrahydrofolate <=> Dihydrofolate + dTMP (R02101, EC 2.1.1.45). Catalysed by thymidylate synthase: thyA (HMPREF0421_20547).
- Dihydrofolate <=> Tetrahydrofolate. Tetrahydrofolate + NAD+ <=> Dihydrofolate + NADH + H+ (R00936, EC 1.5.1.3). Catalysed by dihydrofolate reductase: folA (HMPREF0421_20548).
- Dihydrofolate <=> Tetrahydrofolate. Tetrahydrofolate + NADP+ <=> Dihydrofolate + NADPH + H+ (R00939, EC 1.5.1.3). Catalysed by dihydrofolate reductase: folA.
- 5,10-Methylenetetrahydrofolate => 5-Methyltetrahydrofolate. 5-Methyltetrahydrofolate + NAD+ <=> 5,10-Methylenetetrahydrofolate + NADH + H+ (R07168, EC 1.5.1.54). Catalysed by methylenetetrahydrofolate reductase (NADH): HMPREF0421_20745.
- 10-Formyltetrahydrofolate => Tetrahydrofolate. L-Methionyl-tRNA + 10-Formyltetrahydrofolate <=> Tetrahydrofolate + N-Formylmethionyl-tRNA (R03940, EC 2.1.2.9). Catalysed by methionyl-tRNA formyltransferase: fmt (HMPREF0421_20794).
- 10-Formyltetrahydrofolate <=> Tetrahydrofolate. 10-Formyltetrahydrofolate + 1-(5'-Phosphoribosyl)-5-amino-4-imidazolecarboxamide <=> Tetrahydrofolate + 1-(5'-Phosphoribosyl)-5-formamido-4-imidazolecarboxamide (R04560, EC 2.1.2.3). Catalysed by phosphoribosylaminoimidazolecarboxamide formyltransferase / IMP cyclohydrolase: HMPREF0421_20852.
- Folate => Tetrahydrofolate. Tetrahydrofolate + 2 NAD+ <=> Folate + 2 NADH + 2 H+ (R00937, EC 1.5.1.3). Catalysed by dihydrofolate reductase: folA.
- Folate => Tetrahydrofolate. Tetrahydrofolate + 2 NADP+ <=> Folate + 2 NADPH + 2 H+ (R00940, EC 1.5.1.3). Catalysed by dihydrofolate reductase: folA.
- Folate <=> Dihydrofolate. Dihydrofolate + NAD+ <=> Folate + NADH + H+ (R02235, EC 1.5.1.3). Catalysed by dihydrofolate reductase: folA.
- Folate <=> Dihydrofolate. Dihydrofolate + NADP+ <=> Folate + NADPH + H+ (R02236, EC 1.5.1.3). Catalysed by dihydrofolate reductase: folA.

Name of this pathway: One carbon pool by folate - Gardnerella vaginalis ATCC 14019
KEGG pathway gvg00670
Class: Metabolism > Metabolism of cofactors and vitamins
